One subsystem of 28129.60 (emmamglass/Bacterial_Pathogens_GENRE_Database), a genome-scale metabolic model of Prevotella denticola: 11 reactions and 15 genes.
The model file names no subsystems; reactions are grouped by the subsystem or pathway that their identifiers have in BiGG, VMH, KEGG or MetaCyc, so a group may be only a fragment of its pathway.
The model names genes by KEGG entries, such as pdn:HMPREF9137_1783. These are probably homologs, not this organism's own genes.

reaction | equation | compartment | EC | gene rule | PMID
meso-2,6-diaminoheptanedioate:NADP+ oxidoreductase (deaminating) | meso-2,6-Diaminopimelate + H2O + NADP <=> L-2-Amino-6-oxopimelate + NADPH + NH3 + H+ | cytosol | 1.4.1.16 | pdn:HMPREF9137_1783 | -
N6-(L-1,3-Dicarboxypropyl)-L-Lysine:Nad+ Oxidoreductase (L-Lysine-Forming) | Saccharopine + H2O + NAD <=> L-Lysine + NADH + 2-Oxoglutarate + H+ | cytosol | 1.5.1.7 | pdn:HMPREF9137_1758 | -
Ll-Dap Aminotransferase | LL-2,6-Diaminopimelate + 2-Oxoglutarate => tetrahydrodipicolinate + H2O + L-Glutamate + H+ | cytosol | 2.6.1.83 | pdn:HMPREF9137_1470 | -
2-Aminoadipic Aminotransferase | L-2-Aminoadipate + 2-Oxoglutarate <=> 2-Oxoadipate + L-Glutamate | cytosol | 2.6.1.39 | aar:Acear_1500 | -
(S)-2,3,4,5-tetrahydropyridine-2,6-dicarboxylate:NAD(P)+ oxidoreductase | NAD + tetrahydrodipicolinate <=> Dihydrodipicolinate + NADH + H+ | cytosol | 1.3.1.26 | pdn:HMPREF9137_0605 | -
(S)-2,3,4,5-tetrahydropyridine-2,6-dicarboxylate:NAD(P)+ oxidoreductase | NADP + tetrahydrodipicolinate <=> NADPH + H+ + Dihydrodipicolinate | cytosol | 1.3.1.26 | pdn:HMPREF9137_0605 | -
Acetyl-CoA:L-2,3,4,5-tetrahydrodipicolinate N2-acetyltransferase | H2O + Acetyl-CoA + tetrahydrodipicolinate <=> L-2-Acetamido-6-oxopimelate + CoA | cytosol | 2.3.1.89 | fsy:FsymDg_1057 | -
DAP-decarboxylase | H+ + meso-2,6-Diaminopimelate => CO2 + L-Lysine | cytosol | 4.1.1.20 | pdn:HMPREF9137_1033 or caer:CSV91_01285 | -
N-Succinyl-LL-2,6-diaminoheptanedioate amidohydrolase | N-Succinyl-L-2,6-diaminopimelate + H2O <=> Succinate + LL-2,6-Diaminopimelate | cytosol | 3.5.1.18 | siu:SII_1439 | -
Udp-N-Acetylmuramoyl-L-Alanyl-D-Glutamate:(L)-Meso-2,6-Diaminoheptanedioate Gamma-Ligase (Adp-Forming) | UDP-N-acetylmuramoyl-L-alanyl-D-glutamate + ATP + meso-2,6-Diaminopimelate => UDP-N-acetylmuramoyl-L-alanyl-D-gamma-glutamyl-meso-2-6-diaminopimelate + ADP + Phosphate + H+ | cytosol | 6.3.2.13 | smur:BWP33_05770 or pdn:HMPREF9137_0790 | -
UDP-N-acetylmuramoyl-L-alanyl-D-glutamyl-meso-2,6-diaminopimeloyl-D-alanyl-D-alanine synthetase | UDP-N-acetylmuramoyl-L-alanyl-D-gamma-glutamyl-meso-2-6-diaminopimelate + ATP + Ala-Ala <=> UDP-N-acetylmuramoyl-L-alanyl-D-glutamyl-6-carboxy-L-lysyl-D-alanyl- D-alanine + ADP + Phosphate + H+ | cytosol | 6.3.2.10, 6.3.2.15 | dsf:UWK_01734 or hmo:HM1_1592 or pdn:HMPREF9137_0414 or net:Neut_0908 | -

Genes: dsf:UWK_01734, hmo:HM1_1592, pdn:HMPREF9137_0414, net:Neut_0908, pdn:HMPREF9137_1470, pdn:HMPREF9137_1783, pdn:HMPREF9137_1758, pdn:HMPREF9137_1033, caer:CSV91_01285, siu:SII_1439, aar:Acear_1500, smur:BWP33_05770, pdn:HMPREF9137_0790, pdn:HMPREF9137_0605, fsy:FsymDg_1057

Subsystem: Lysine biosynthesis